Parageobacillus_toebii_MAG_01_testmultiplegenomes (TheMEMOLab/SalmonMicrobialGenomeAtlas_SMGA): superpathway of chorismate metabolism
Organism: Parageobacillus toebii
3 reactions and 3 genes.
The model file names no subsystems; reactions are grouped by the subsystem or pathway that their identifiers have in BiGG, VMH, KEGG or MetaCyc, so a group may be only a fragment of its pathway.

reaction | equation | compartment | EC | gene rule | PMID
R_rxn00299: GTP 7 8 8 9 dihydrolase | H2O + GTP → H+ + Formate + 2-Amino-4-hydroxy-6-(erythro-1,2,3-trihydroxypropyl)dihydropteridine triphosphate | cytosol | 3.5.4.16 | Parageobacillus_toebii_MAG_01__testmultiplegenomes.RAST.CDS.2089 | -
R_rxn08333: 1 4 dihydroxy 2 naphthoate octaprenyltransferase | 1,4-Dihydroxy-2-naphthoate + All-trans-Octaprenyl diphosphate → Diphosphate + CO2 + 2-Demethylmenaquinol 8 | cytosol | 2.5.1.74 | Parageobacillus_toebii_MAG_01__testmultiplegenomes.RAST.CDS.647 | -
R_rxn08130: ADOMET DMK METHYLTRANSFER RXNc | S-Adenosyl-L-methionine + 2-Demethylmenaquinol 8 ⇌ H+ + S-Adenosyl-L-homocysteine + Menaquinol 8 | cytosol | 2.1.1.163 | Parageobacillus_toebii_MAG_01__testmultiplegenomes.RAST.CDS.2092 | -

Genes: Parageobacillus_toebii_MAG_01__testmultiplegenomes.RAST.CDS.2089, Parageobacillus_toebii_MAG_01__testmultiplegenomes.RAST.CDS.2092, Parageobacillus_toebii_MAG_01__testmultiplegenomes.RAST.CDS.647